AGORA2 Streptococcus mutans ST6: Urea cycle
Organism: Streptococcus mutans ST6
8 reactions and 7 genes.

1. N-acetylglutamate synthase (ACGS), EC 2.3.1.1
   Acetyl-CoA + L-glutamate => N-acetyl-L-glutamate(2-) + CoA + H+  (cytosol)
   Genes: 857117.3.334_19_1.peg or 857117.3.334_19_1.peg

2. Acetylornithine deacetylase, reversible (ACODAr), EC 3.5.1.14, 3.5.1.16
   N(2)-acetyl-L-ornithine + H2O <=> Acetate + Ornithine  (cytosol)
   Genes: 857117.3.332_8.peg

3. Glycine Amidinotransferase, Cytosolic (GLYAMDTRc), EC 2.1.4.1
   L-arginine + Glycine <=> guanidinoacetic acid + Ornithine  (cytosol)
   Genes: SMU85_RS08735

4. ornithine carbamoyltransferase (OCBT), EC 2.1.3.3
   Carbamoyl phosphate + Ornithine <=> L-citrulline + H+ + phosphate  (cytosol)
   Genes: 857117.3.1266_21.peg

5. Ornithine Decarboxylase (ORNDC), EC 4.1.1.17
   H+ + Ornithine => CO2 + Putrescine  (cytosol)
   Genes: I6L88_RS01175 or SMU85_RS06240

6. Spermidine Synthase (SPMS), EC 2.5.1.16
   S-Adenosylmethioninamine + Putrescine => 5-Methylthioadenosine + H+ + Spermidine  (cytosol)

7. N-acetyl-g-glutamyl-phosphate reductase (AGPR), EC 1.2.1.38
   2-acetamido-5-oxopentanoate + NADP+ + phosphate <=> N-acetyl-L-gamma-glutamyl phosphate(3-) + H+ + NADPH  (cytosol)
   Genes: 857117.3.333_5.peg

8. L-Glutamate 5-Semialdehyde Dehydratase (Spontaneous) (G5SADs)
   L-Glutamate 5-semialdehyde => 1-Pyrroline-5-carboxylate + H2O + H+  (cytosol)